A KEGG organism pathway
Organism: Rickettsia rickettsii R (Prokaryotes > Bacteria > Alphaproteobacteria > Rickettsia)
Projected from a reference pathway through KEGG orthologs, so not all of it need apply to this organism.

Reaction sequence 1 (genes listed for only part of it)
1. UDP-N-acetyl-alpha-D-glucosamine => UDP-3-O-(3-hydroxytetradecanoyl)-N-acetylglucosamine. (3R)-3-Hydroxytetradecanoyl-[acyl-carrier protein] + UDP-N-acetyl-alpha-D-glucosamine <=> Acyl-carrier protein + UDP-3-O-(3-hydroxytetradecanoyl)-N-acetylglucosamine (R04567, EC 2.3.1.129). Catalysed by UDP-N-acetylglucosamine acyltransferase: RRR_00035.
2. UDP-3-O-(3-hydroxytetradecanoyl)-N-acetylglucosamine => UDP-3-O-(3-hydroxytetradecanoyl)-D-glucosamine. UDP-3-O-(3-hydroxytetradecanoyl)-N-acetylglucosamine + H2O <=> UDP-3-O-(3-hydroxytetradecanoyl)-D-glucosamine + Acetate (R04587, EC 3.5.1.108). Catalysed by UDP-3-O-[3-hydroxymyristoyl] N-acetylglucosamine deacetylase: RRR_01870.
3. UDP-3-O-(3-hydroxytetradecanoyl)-D-glucosamine => UDP-2,3-bis(3-hydroxytetradecanoyl)glucosamine. UDP-3-O-(3-hydroxytetradecanoyl)-D-glucosamine + (3R)-3-Hydroxytetradecanoyl-[acyl-carrier protein] <=> UDP-2,3-bis(3-hydroxytetradecanoyl)glucosamine + Acyl-carrier protein (R04550, EC 2.3.1.191). Catalysed by UDP-3-O-[3-hydroxymyristoyl] glucosamine N-acyltransferase: RRR_00045.
4. UDP-2,3-bis(3-hydroxytetradecanoyl)glucosamine => Lipid X. UDP-2,3-bis(3-hydroxytetradecanoyl)glucosamine + H2O <=> UMP + Lipid X (R04549, EC 3.6.1.54). Catalysed by UDP-2,3-diacylglucosamine hydrolase: RRR_05750.
5. UDP-2,3-bis(3-hydroxytetradecanoyl)glucosamine + Lipid X => Lipid A disaccharide. UDP-2,3-bis(3-hydroxytetradecanoyl)glucosamine + Lipid X <=> UDP + Lipid A disaccharide (R04606, EC 2.4.1.182). Catalysed by lipid-A-disaccharide synthase: RRR_02380.
6. Lipid A disaccharide => 2,3,2'3'-Tetrakis(3-hydroxytetradecanoyl)-D-glucosaminyl-1,6-beta-D-glucosamine 1,4'-bisphosphate. ATP + Lipid A disaccharide <=> ADP + 2,3,2'3'-Tetrakis(3-hydroxytetradecanoyl)-D-glucosaminyl-1,6-beta-D-glucosamine 1,4'-bisphosphate (R04657, EC 2.7.1.130). Catalysed by tetraacyldisaccharide 4'-kinase: RRR_05685.
7. 2,3,2'3'-Tetrakis(3-hydroxytetradecanoyl)-D-glucosaminyl-1,6-beta-D-glucosamine 1,4'-bisphosphate => 3-Deoxy-D-manno-octulosonyl-lipid IV(A). 2,3,2'3'-Tetrakis(3-hydroxytetradecanoyl)-D-glucosaminyl-1,6-beta-D-glucosamine 1,4'-bisphosphate + CMP-3-deoxy-D-manno-octulosonate <=> 3-Deoxy-D-manno-octulosonyl-lipid IV(A) + CMP (R04658, EC 2.4.99.12). Catalysed by 3-deoxy-D-manno-octulosonic-acid transferase: RRR_00700.
8. 3-Deoxy-D-manno-octulosonyl-lipid IV(A) => KDO2-lipid IVA. 3-Deoxy-D-manno-octulosonyl-lipid IV(A) + CMP-3-deoxy-D-manno-octulosonate <=> KDO2-lipid IVA + CMP (R05074, EC 2.4.99.13). Catalysed by 3-deoxy-D-manno-octulosonic-acid transferase: RRR_00700.
9. KDO2-lipid IVA => Lauroyl-KDO2-lipid IV(A). Dodecanoyl-[acyl-carrier protein] + KDO2-lipid IVA <=> Lauroyl-KDO2-lipid IV(A) + Acyl-carrier protein (R05146, EC 2.3.1.241). Catalysed by Kdo2-lipid IVA lauroyltransferase/acyltransferase: RRR_05680.
10. Lauroyl-KDO2-lipid IV(A) => KDO2-lipid A. Reaction R05075. No gene is listed for this step.

Further reactions
* D-Arabinose 5-phosphate => 3-Deoxy-D-manno-octulosonate 8-phosphate. 3-Deoxy-D-manno-octulosonate 8-phosphate + Orthophosphate <=> Phosphoenolpyruvate + D-Arabinose 5-phosphate + H2O (R03254, EC 2.5.1.55). Catalysed by 2-dehydro-3-deoxyphosphooctonate aldolase (KDO 8-P synthase): RRR_00565.
* 3-Deoxy-D-manno-octulosonate => CMP-3-deoxy-D-manno-octulosonate. CTP + 3-Deoxy-D-manno-octulosonate <=> Diphosphate + CMP-3-deoxy-D-manno-octulosonate (R03351, EC 2.7.7.38). Catalysed by 3-deoxy-manno-octulosonate cytidylyltransferase (CMP-KDO synthetase): RRR_02825.
* Octadecanoyl-[acyl-carrier protein] + H. pylori KDO2-lipid IVA <=> Stearoyl-KDO2-lipid IVA + Acyl-carrier protein (R12193, EC 2.3.1.-). Catalysed by Kdo2-lipid IVA lauroyltransferase/acyltransferase: RRR_05680.
* D-Arabinose 5-phosphate <=> D-Ribulose 5-phosphate (R01530, EC 5.3.1.13). Catalysed by arabinose-5-phosphate isomerase: RRR_03520.
* 3-Deoxy-D-manno-octulosonyl-lipid IV(A) + CMP-3-deoxy-D-manno-octulosonate <=> Di[3-deoxy-D-manno-octulosonyl]-lipid IV(A) + CMP (R06285, EC 2.4.99.13). Catalysed by 3-deoxy-D-manno-octulosonic-acid transferase: RRR_00700.

This pathway is Lipopolysaccharide biosynthesis - Rickettsia rickettsii R.
KEGG pathway rrr00540
Class: Metabolism > Glycan biosynthesis and metabolism

Lipopolysaccharide (LPS) is the major component of the outer membrane of Gram-negative bacteria consisting of three domains: a hydrophobic anchor called lipid A, a non-repeating core oligosaccharide (OS) and a repetitive glycan polymer called O-antigen or O-polysaccharide (O-PS). The enzymes for the biosynthesis of lipid A are well conserved among Gram-negative bacterial species. The core OS connecting lipid A with O-antigen is divided into inner and outer parts. Five core types, K-12 and R1-R4, are identified in Escherichia coli, with the common inner part composed of Kdo (ketodeoxyoctulosonic acid) and Hep (heptose) residues and the outer part made of various sugar residues. O-antigen is the most variable part used for serotyping of pathogenic Escherichia coli, where about 170 types are known. All three domains are involved in toxicity, pathogenicity, antimicrobial resistance and other activities.
